Thiamine metabolism in Salmonella enterica subsp enterica serovar Enteritidis str 639672 46
Subsystem of AGORA2 Salmonella enterica subsp enterica serovar Enteritidis str 639672 46, a genome-scale metabolic model of Salmonella enterica subsp enterica serovar Enteritidis str 639672 46, version 2.01. It holds 13 reactions and 14 genes.

- 5-amino-1-(5-phospho-D-ribosyl)imidazole + H2O -> 4-Amino-5-hydroxymethyl-2-methylpyrimidine + glycolaldehyde + 0.5 O2 + phosphate in the cytosol. 4-amino-5-hydroxymethyl-2-methylpyrimidine synthetase, encoded by SEEE7246_RS42835. MetaNetX MNXR80464.
- 4-Amino-5-hydroxymethyl-2-methylpyrimidine + ATP -> 4-Amino-2-methyl-5-phosphomethylpyrimidine + ADP + H+ in the cytosol. hydroxymethylpyrimidine kinase (ATP) (EC 2.7.1.49), encoded by SEEE7246_RS28160. MetaNetX MNXR2985.
- 4-Amino-2-methyl-5-phosphomethylpyrimidine + ATP -> 2-Methyl-4-amino-5-hydroxymethylpyrimidine diphosphate + ADP in the cytosol. phosphomethylpyrimidine kinase (EC 2.7.4.7), encoded by 910418.3.899_18.peg. MetaNetX MNXR69768.
- 2-Methyl-4-amino-5-hydroxymethylpyrimidine diphosphate + 4-Methyl-5-(2-phosphoethyl)-thiazole + H+ -> Diphosphate + Thiamin monophosphate in the cytosol. thiamine-phosphate diphosphorylase (EC 2.5.1.3), encoded by SEEE7246_RS42830. MetaNetX MNXR55960.
- ATP + Thiamin monophosphate -> ADP + Thiamine diphosphate in the cytosol. thiamine-phosphate kinase (EC 2.7.4.16), encoded by SEEE7246_RS41420.
- 2-Methyl-4-amino-5-hydroxymethylpyrimidine diphosphate + 4-Methyl-5-[2-(phosphonooxy)ethyl]-1,3-thiazole-2-carboxylate + 2 H+ <-> CO2 + Diphosphate + Thiamin monophosphate in the cytosol. Thiamine-phosphate diphosphorylase, encoded by 910418.3.4046_5.peg.
- 5-amino-1-(5-phospho-D-ribosyl)imidazole + H2O + NAD+ -> 4-Amino-2-methyl-5-phosphomethylpyrimidine + 2 Formate + 3 H+ + NADH in the cytosol. 4-amino-2-methyl-5-phosphomethylpyrimidine synthetase, no gene assigned. MetaNetX MNXR68362.
- 5-amino-1-(5-phospho-D-ribosyl)imidazole + S-Adenosyl-L-methionine -> 4-Amino-2-methyl-5-phosphomethylpyrimidine + carbon monoxide + 5-Deoxyadenosine + Formate + 2 H+ + L-methionine in the cytosol. 4-amino-2-methyl-5-phosphomethylpyrimidine synthetase, encoded by 910418.3.4047_16.peg.
- 4-Methyl-5-(2-hydroxyethyl)-thiazole + ATP -> 4-Methyl-5-(2-phosphoethyl)-thiazole + ADP + H+ in the cytosol. hydroxyethylthiazole kinase (EC 2.7.1.50), encoded by SEEE7246_RS28165. MetaNetX MNXR2946.
- Adenylyl-[ThiS protein] + S-sulfanylcysteine-[IscS protein] + NADPH <-> AMP + HS-[IscS protein] + NADP+ + Thiocarboxy-[ThiS protein] in the cytosol. tRNA uracil 4-sulfurtransferase, encoded by 910418.3.3738_21.peg.
- 1-deoxy-D-xylulose 5-phosphate + Iminoglycine + Thiocarboxy-[ThiS protein] <-> 2-[(2R,5Z)-2-Carboxy-4-methylthiazol-5(2H)-ylidene]ethyl phosphate + 2 H2O + H+ + [ThiS protein] in the cytosol. Thiazole synthase, encoded by 910418.3.4043.peg.
- ATP + L-cysteine + 1-deoxy-D-xylulose 5-phosphate + L-tyrosine -> 4-Hydroxy-benzyl alcohol + 4-Methyl-5-(2-phosphoethyl)-thiazole + L-alanine + AMP + CO2 + H2O + H+ + Diphosphate in the cytosol. thiazole phosphate synthesis, encoded by SEEE7246_RS42815 and unknown gene and SEEE7246_RS42825 and unknown gene and SEEE7246_RS42820 and unknown gene. MetaNetX MNXR69971.
- ATP + Thiamin -> ADP + H+ + Thiamin monophosphate in the cytosol. thiamine kinase (EC 2.7.1.89), encoded by SEEE7246_RS36750.